Metabolism of xenobiotics by cytochrome P450 in Listeria monocytogenes serotype 1/2a str. 98-2035
Subsystem of 1196178.3 (emmamglass/PATHGENN), a genome-scale metabolic model of Listeria monocytogenes serotype 1/2a str. 98-2035. It holds 21 reactions and 4 genes.
The model file names no subsystems; reactions are grouped by the subsystem or pathway that their identifiers have in BiGG, VMH, KEGG or MetaCyc, so a group may be only a fragment of its pathway.
The model names genes by KEGG entries, such as reh:H16_B1699. These are probably homologs, not this organism's own genes.

1. Trichloroethanol:NAD+ oxidoreductase, EC 1.1.1.1
   Chloral hydrate + NADH + H+ ⇌ Trichloroethanol + H2O + NAD  (cytosol)
   Genes: reh:H16_B1699 or btw:BF38_4662

2. glutathione-S-transferase, EC 2.5.1.18
   2,3-Epoxyaflatoxin B1 + GSH ⇌ Aflatoxin B1exo-8,9-epoxide-GSH  (cytosol)
   Genes: sar:SAR0971

3. 1,1-Dichloroethylene-Epoxide:Glutathione S-(Chloroepoxyethyl)Transferase [2-(S-Glutathionyl)Acetyl-Chloride-Forming], EC 2.5.1.18
   2,2-Dichlorooxirane + GSH ⇌ 2-(S-Glutathionyl)acetyl chloride + H+ + Cl-  (cytosol)
   Genes: sar:SAR0971

4. Trichloroethene:Glutathione S-(1,2-Dichlorovinyl)Transferase, EC 2.5.1.18
   TCE + GSH ⇌ DCVG + H+ + Cl-  (cytosol)
   Genes: sar:SAR0971

5. 2-(S-Glutathionyl)Acetyl-Chloride:Glutathione 2-(S-Glutathionyl)Acetyltransferase, EC 2.5.1.18
   GSH + 2-(S-Glutathionyl)acetyl chloride ⇌ 2-(S-Glutathionyl)acetyl glutathione + H+ + Cl-  (cytosol)
   Genes: sar:SAR0971

6. Chloroacetyl-Chloride:Glutathione S-Chloroacetyltransferase, EC 2.5.1.18
   Chloroacetyl chloride + GSH ⇌ S-(2-Chloroacetyl)glutathione + H+ + Cl-  (cytosol)
   Genes: sar:SAR0971

7. 1-Nitro-5-Hydroxy-6-Glutathionyl-5,6-Dihydronaphthalene Glutathione-Lyase (Epoxide-Forming), EC 2.5.1.18
   1-Nitronaphthalene-5,6-oxide + GSH ⇌ 1-Nitro-5-hydroxy-6-glutathionyl-5,6-dihydronaphthalene  (cytosol)
   Genes: sar:SAR0971

8. 1-Nitro-7-Hydroxy-8-Glutathionyl-7,8-Dihydronaphthalene Glutathione-Lyase (Epoxide-Forming), EC 2.5.1.18
   1-Nitronaphthalene-7,8-oxide + GSH ⇌ 1-Nitro-7-hydroxy-8-glutathionyl-7,8-dihydronaphthalene  (cytosol)
   Genes: sar:SAR0971

9. 2,3-Dihydro-2-S-Glutathionyl-3-Hydroxy Bromobenzene Glutathione-Lyase (Epoxide-Forming), EC 2.5.1.18
   Bromobenzene-2,3-oxide + GSH ⇌ 2,3-Dihydro-2-S-glutathionyl-3-hydroxy bromobenzene  (cytosol)
   Genes: sar:SAR0971

10. 7,8-dihydro-7-hydroxy-8-S-glutathionyl-benzo[a]pyrene hydrolase, EC 2.5.1.18
   Benzo[a]pyrene-cis-7,8-dihydrodiol + GSH ⇌ 7,8-Dihydro-7-hydroxy-8-S-glutathionyl-benzo[a]pyrene + H2O  (cytosol)
   Genes: sar:SAR0971

11. (1S)-Hydroxy-(2S)-Glutathionyl-1,2-Dihydronaphthalene Glutathione-Lyase (Epoxide-Forming), EC 2.5.1.18
   (1S,2R)-Naphthalene epoxide + GSH ⇌ (1S)-Hydroxy-(2S)-glutathionyl-1,2-dihydronaphthalene  (cytosol)
   Genes: sar:SAR0971

12. S-(2,2-Dichloro-1-Hydroxy)Ethyl-Glutathione 2,2-Dichloroacetaldehyde-Lyase (Glutathione-Forming), EC 2.5.1.18
   2,2-Dichloroacetaldehyde + GSH ⇌ S-(2,2-Dichloro-1-hydroxy)ethyl glutathione  (cytosol)
   Genes: sar:SAR0971

13. 4,5-Dihydro-4-Hydroxy-5-S-Glutathionyl-Benzo[A]Pyrene Glutathione-Lyase (Epoxide-Forming), EC 2.5.1.18
   Benzo[a]pyrene-4,5-oxide + GSH ⇌ 4,5-Dihydro-4-hydroxy-5-S-glutathionyl-benzo[a]pyrene  (cytosol)
   Genes: sar:SAR0971

14. 2-Bromoacetaldehyde:Glutathione S-(Formylmethyl)Transferase, EC 2.5.1.18
   2-Bromoacetaldehyde + GSH ⇌ HBr + S-(Formylmethyl)glutathione + H+  (cytosol)
   Genes: sar:SAR0971

15. 1,2-Dibromoethane:Glutathione Ethylenetransferase, EC 2.5.1.18
   1,2-Dibromoethane + GSH ⇌ Glutathione episulfonium ion + H+ + 2 HBr  (cytosol)
   Genes: sar:SAR0971

16. (1R)-Glutathionyl-(2R)-Hydroxy-1,2-Dihydronaphthalene Glutathione-Lyase (Epoxide-Forming), EC 2.5.1.18
   GSH + (1S,2R)-Naphthalene epoxide ⇌ (1R)-Glutathionyl-(2R)-hydroxy-1,2-dihydronaphthalene  (cytosol)
   Genes: sar:SAR0971

17. 3,4-Dihydro-3-Hydroxy-4-S-Glutathionyl Bromobenzene Glutathione-Lyase (Epoxide-Forming), EC 2.5.1.18
   Bromobenzene-3,4-oxide + GSH ⇌ 3,4-Dihydro-3-hydroxy-4-S-glutathionyl bromobenzene  (cytosol)
   Genes: sar:SAR0971

18. 1-Nitro-5-Glutathionyl-6-Hydroxy-5,6-Dihydronaphthalene Glutathione-Lyase (Epoxide-Forming), EC 2.5.1.18
   GSH + 1-Nitronaphthalene-5,6-oxide ⇌ 1-Nitro-5-glutathionyl-6-hydroxy-5,6-dihydronaphthalene  (cytosol)
   Genes: sar:SAR0971

19. (1R)-Hydroxy-(2R)-Glutathionyl-1,2-Dihydronaphthalene Glutathione-Lyase (Epoxide-Forming), EC 2.5.1.18
   (1R,2S)-Naphthalene epoxide + GSH ⇌ (1R)-Hydroxy-(2R)-glutathionyl-1,2-dihydronaphthalene  (cytosol)
   Genes: sar:SAR0971

20. 1-Nitro-7-Glutathionyl-8-Hydroxy-7,8-Dihydronaphthalene Glutathione-Lyase (Epoxide-Forming), EC 2.5.1.18
   GSH + 1-Nitronaphthalene-7,8-oxide ⇌ 1-Nitro-7-glutathionyl-8-hydroxy-7,8-dihydronaphthalene  (cytosol)
   Genes: sar:SAR0971

21. 1,2-Dihydronaphthalene-1,2-diol dehydrogenase, EC 1.3.1.20
   1,2-Dihydronaphthalene-1,2-diol + NADP → 1,2-Naphthalenediol + NADPH + H+  (cytosol)
   Genes: ppeo:ABE82_04575

Genes: reh:H16_B1699, btw:BF38_4662, sar:SAR0971, ppeo:ABE82_04575